blankName (saracardoso/Metabolic_Models): Fatty acid activation (cytosolic)
Organism: Homo sapiens
67 reactions and 17 genes.

reaction | equation | compartment | EC | gene rule | PMID
MAR00156 | AMP + butyryl-CoA + PPi <-> ATP + butyrate + CoA | cytosol | 6.2.1.2 | ACSM3 or ACSM2B or ACSM1 or ACSM5 or ACSM2A or ACSM4 | -
MAR00165 | AMP + pentanoyl-CoA + PPi <-> ATP + CoA + valeric acid | cytosol | 6.2.1.2 | ACSM3 or ACSM2B or ACSM1 or ACSM5 or ACSM2A or ACSM4 | -
MAR00168 | AMP + hexanoyl-CoA + PPi <-> ATP + CoA + hexanoic acid | cytosol | 6.2.1.2 | ACSM3 or ACSM2B or ACSM1 or ACSM5 or ACSM2A or ACSM4 | -
MAR00171 | AMP + heptanoyl-CoA + PPi -> ATP + CoA + heptylic acid | cytosol | 6.2.1.2 | ACSM3 or ACSM2B or ACSM1 or ACSM5 or ACSM2A or ACSM4 | - Closed in the default model.
MAR00174 | AMP + octanoyl-CoA + PPi <-> ATP + CoA + octanoic acid | cytosol | 6.2.1.2 | ACSM3 or ACSM2B or ACSM1 or ACSM5 or ACSM2A or ACSM4 | -
MAR00177 | AMP + nonanoyl-CoA + PPi -> ATP + CoA + nonanoic acid | cytosol | 6.2.1.2 | ACSM3 or ACSM2B or ACSM1 or ACSM5 or ACSM2A or ACSM4 | - Closed in the default model.
MAR00180 | AMP + decanoyl-CoA + PPi <-> ATP + CoA + decanoic acid | cytosol | 6.2.1.2 | ACSM3 or ACSM2B or ACSM1 or ACSM5 or ACSM2A or ACSM4 | -
MAR00184 | AMP + PPi + undecanoyl-CoA -> ATP + CoA + undecylic acid | cytosol | 6.2.1.2 | ACSM3 or ACSM2B or ACSM1 or ACSM5 or ACSM2A or ACSM4 | - Closed in the default model.
MAR00188 | AMP + lauroyl-CoA + PPi <-> ATP + CoA + lauric acid | cytosol | 6.2.1.3 | ACSL4 or ACSBG1 or ACSL3 or ACSBG2 or SLC27A2 or ACSL1 or ACSL6 or ACSL5 or MEIKIN | -
MAR00192 | AMP + PPi + tridecanoyl-CoA <-> ATP + CoA + tridecylic acid | cytosol | 6.2.1.3 | ACSL4 or ACSBG1 or ACSL3 or ACSBG2 or SLC27A2 or ACSL1 or ACSL6 or ACSL5 or MEIKIN | -
MAR00196 | AMP + myristoyl-CoA + PPi <-> ATP + CoA + myristic acid | cytosol | 6.2.1.3 | ACSL4 or ACSBG1 or ACSL3 or ACSBG2 or SLC27A2 or ACSL1 or ACSL6 or ACSL5 or MEIKIN | -
MAR00200 | (9E)-tetradecenoic acid + ATP + CoA -> (9E)-tetradecenoyl-CoA + AMP + PPi | cytosol | 6.2.1.3 | ACSL4 or ACSBG1 or ACSL3 or ACSBG2 or SLC27A2 or ACSL1 or ACSL6 or ACSL5 or MEIKIN | - Closed in the default model.
MAR00204 | (7Z)-tetradecenoic acid + ATP + CoA <-> (7Z)-tetradecenoyl-CoA + AMP + PPi | cytosol | 6.2.1.3 | ACSL4 or ACSBG1 or ACSL3 or ACSBG2 or SLC27A2 or ACSL1 or ACSL6 or ACSL5 or MEIKIN | -
MAR00209 | 5-tetradecenoyl-CoA + AMP + PPi <-> ATP + CoA + physeteric acid | cytosol | 6.2.1.3 | ACSL4 or ACSBG1 or ACSL3 or ACSBG2 or SLC27A2 or ACSL1 or ACSL6 or ACSL5 or MEIKIN | -
MAR00213 | AMP + pentadecanoyl-CoA + PPi <-> ATP + CoA + pentadecylic acid | cytosol | 6.2.1.3 | ACSL4 or ACSBG1 or ACSL3 or ACSBG2 or SLC27A2 or ACSL1 or ACSL6 or ACSL5 or MEIKIN | -
MAR00217 | AMP + palmitoyl-CoA + PPi -> ATP + CoA + palmitate | cytosol | 6.2.1.3 | ACSL4 or ACSBG1 or ACSL3 or ACSBG2 or SLC27A2 or ACSL1 or ACSL6 or ACSL5 or MEIKIN | 8584017, 10548543, 17379924, 17681178, 10548543 Closed in the default model.
MAR00226 | AMP + palmitoleoyl-CoA + PPi -> ATP + CoA + palmitolate | cytosol | 6.2.1.3 | ACSL4 or ACSBG1 or ACSL3 or ACSBG2 or SLC27A2 or ACSL1 or ACSL6 or ACSL5 or MEIKIN | 8584017, 9784915, 10479480 Closed in the default model.
MAR00233 | 7-hexadecenoyl-CoA + AMP + PPi -> 7-palmitoleic acid + ATP + CoA | cytosol | 6.2.1.3 | ACSL4 or ACSBG1 or ACSL3 or ACSBG2 or SLC27A2 or ACSL1 or ACSL6 or ACSL5 or MEIKIN | - Closed in the default model.
MAR00237 | AMP + heptadecanoyl-CoA + PPi <-> ATP + CoA + margaric acid | cytosol | 6.2.1.3 | ACSL4 or ACSBG1 or ACSL3 or ACSBG2 or SLC27A2 or ACSL1 or ACSL6 or ACSL5 or MEIKIN | -
MAR00241 | (10Z)-heptadecenoic acid + ATP + CoA <-> (10Z)-heptadecenoyl-CoA + AMP + PPi | cytosol | 6.2.1.3 | ACSL4 or ACSBG1 or ACSL3 or ACSBG2 or SLC27A2 or ACSL1 or ACSL6 or ACSL5 or MEIKIN | -
MAR00245 | 9-heptadecenoyl-CoA + AMP + PPi <-> 9-heptadecylenic acid + ATP + CoA | cytosol | 6.2.1.3 | ACSL4 or ACSBG1 or ACSL3 or ACSBG2 or SLC27A2 or ACSL1 or ACSL6 or ACSL5 or MEIKIN | -
MAR00249 | AMP + PPi + stearoyl-CoA <-> ATP + CoA + stearate | cytosol | 6.2.1.3 | ACSL4 or ACSBG1 or ACOT2 or ACSL3 or ACSBG2 or SLC27A2 or ACSL1 or ACSL6 or ACOT4 or ACSL5 or MEIKIN | 8584017
MAR00255 | (13Z)-octadecenoic acid + ATP + CoA -> (13Z)-octadecenoyl-CoA + AMP + PPi | cytosol | 6.2.1.3 | ACSL4 or ACSBG1 or ACSL3 or ACSBG2 or SLC27A2 or ACSL1 or ACSL6 or ACSL5 or MEIKIN | - Closed in the default model.
MAR00271 | (13Z)-octadecenoyl-CoA + AMP + PPi -> (7Z)-octadecenoic acid + ATP + CoA | cytosol | 6.2.1.3 | ACSL4 or ACSBG1 or ACSL3 or ACSBG2 or SLC27A2 or ACSL1 or ACSL6 or ACSL5 or MEIKIN | - Closed in the default model.
MAR00259 | AMP + cis-vaccenoyl-CoA + PPi <-> ATP + cis-vaccenic acid + CoA | cytosol | 6.2.1.3 | ACSL4 or ACSBG1 or ACSL3 or ACSBG2 or SLC27A2 or ACSL1 or ACSL6 or ACSL5 or MEIKIN | -
MAR00263 | ATP + CoA + oleate -> AMP + oleoyl-CoA + PPi | cytosol | 6.2.1.3 | ACSL4 or ACSBG1 or ACSL3 or ACSBG2 or SLC27A2 or ACSL1 or ACSL6 or ACSL5 or MEIKIN | 8584017
MAR00267 | (9E)-octadecenoyl-CoA + AMP + PPi -> ATP + CoA + elaidate | cytosol | 6.2.1.3 | ACSL4 or ACSBG1 or ACSL3 or ACSBG2 or SLC27A2 or ACSL1 or ACSL6 or ACSL5 or MEIKIN | - Closed in the default model.
MAR00275 | (6Z,9Z)-octadecadienoic acid + ATP + CoA <-> (6Z,9Z)-octadecadienoyl-CoA + AMP + PPi | cytosol | 6.2.1.3 | ACSL4 or ACSBG1 or ACSL3 or ACSBG2 or SLC27A2 or ACSL1 or ACSL6 or ACSL5 or MEIKIN | -
MAR00279 | AMP + nonadecanoyl-CoA + PPi <-> ATP + CoA + nonadecylic acid | cytosol | 6.2.1.3 | ACSL4 or ACSBG1 or ACSL3 or ACSBG2 or SLC27A2 or ACSL1 or ACSL6 or ACSL5 or MEIKIN | -
MAR00283 | AMP + eicosanoyl-CoA + PPi <-> ATP + CoA + eicosanoate | cytosol | 6.2.1.3 | ACSL4 or ACSBG1 or ACSL3 or ACSBG2 or SLC27A2 or ACSL1 or ACSL6 or ACSL5 or MEIKIN | -
MAR00289 | (13Z)-eicosenoic acid + ATP + CoA <-> (13Z)-eicosenoyl-CoA + AMP + PPi | cytosol | 6.2.1.3 | ACSL4 or ACSBG1 or ACSL3 or ACSBG2 or SLC27A2 or ACSL1 or ACSL6 or ACSL5 or MEIKIN | -
MAR00293 | (11Z)-eicosenoyl-CoA + AMP + PPi <-> ATP + cis-gondoic acid + CoA | cytosol | 6.2.1.3 | ACSL4 or ACSBG1 or ACSL3 or ACSBG2 or SLC27A2 or ACSL1 or ACSL6 or ACSL5 or MEIKIN | -
MAR00297 | 9-eicosenoic acid + ATP + CoA <-> 9-eicosenoyl-CoA + AMP + PPi | cytosol | 6.2.1.3 | ACSL4 or ACSBG1 or ACSL3 or ACSBG2 or SLC27A2 or ACSL1 or ACSL6 or ACSL5 or MEIKIN | -
MAR00301 | (8Z,11Z)-eicosadienoyl-CoA + AMP + PPi <-> 8,11-eicosadienoic acid + ATP + CoA | cytosol | 6.2.1.3 | ACSL4 or ACSBG1 or ACSL3 or ACSBG2 or SLC27A2 or ACSL1 or ACSL6 or ACSL5 or MEIKIN | -
MAR00305 | (5Z,8Z,11Z)-eicosatrienoyl-CoA + AMP + PPi <-> ATP + CoA + mead acid | cytosol | 6.2.1.3 | ACSL4 or ACSBG1 or ACSL3 or ACSBG2 or SLC27A2 or ACSL1 or ACSL6 or ACSL5 or MEIKIN | -
MAR00309 | AMP + heneicosanoyl-CoA + PPi <-> ATP + CoA + henicosanoic acid | cytosol | 6.2.1.3 | ACSL4 or ACSBG1 or ACSL3 or ACSBG2 or SLC27A2 or ACSL1 or ACSL6 or ACSL5 or MEIKIN | -
MAR00313 | AMP + docosanoyl-CoA + PPi <-> ATP + behenic acid + CoA | cytosol | 6.2.1.3 | ACSL4 or ACSBG1 or ACSL3 or ACSBG2 or SLC27A2 or ACSL1 or ACSL6 or ACSL5 or MEIKIN | -
MAR00319 | (13Z)-docosenoyl-CoA + AMP + PPi <-> ATP + cis-erucic acid + CoA | cytosol | 6.2.1.3 | ACSL4 or ACSBG1 or ACSL3 or ACSBG2 or SLC27A2 or ACSL1 or ACSL6 or ACSL5 or MEIKIN | -
MAR00323 | (11Z)-docosenoyl-CoA + AMP + PPi <-> ATP + cis-cetoleic acid + CoA | cytosol | 6.2.1.3 | ACSL4 or ACSBG1 or ACSL3 or ACSBG2 or SLC27A2 or ACSL1 or ACSL6 or ACSL5 or MEIKIN | -
MAR00327 | AMP + PPi + tricosanoyl-CoA <-> ATP + CoA + tricosanoic acid | cytosol | 6.2.1.3 | ACSL4 or ACSBG1 or ACSL3 or ACSBG2 or SLC27A2 or ACSL1 or ACSL6 or ACSL5 or MEIKIN | -
MAR00331 | AMP + PPi + tetracosanoyl-CoA <-> ATP + CoA + lignocerate | cytosol | 6.2.1.3 | ACSL4 or ACSBG1 or ACSL3 or ACSBG2 or SLC27A2 or ACSL1 or ACSL6 or ACSL5 or MEIKIN | -
MAR00337 | (15Z)-tetracosenoyl-CoA + AMP + PPi <-> ATP + CoA + nervonic acid | cytosol | 6.2.1.3 | ACSL4 or ACSBG1 or ACSL3 or ACSBG2 or SLC27A2 or ACSL1 or ACSL6 or ACSL5 or MEIKIN | -
MAR00341 | AMP + hexacosanoyl-CoA + PPi <-> ATP + cerotic acid + CoA | cytosol | 6.2.1.3 | ACSL4 or ACSBG1 or ACSL3 or ACSBG2 or SLC27A2 or ACSL1 or ACSL6 or ACSL5 or MEIKIN | -
MAR00345 | AMP + hexacosenoyl-CoA + PPi <-> ATP + CoA + ximenic acid | cytosol | 6.2.1.3 | ACSL4 or ACSBG1 or ACSL3 or ACSBG2 or SLC27A2 or ACSL1 or ACSL6 or ACSL5 or MEIKIN | -
MAR00349 | AMP + linolenoyl-CoA + PPi <-> ATP + CoA + linolenate | cytosol | 6.2.1.3 | ACSL4 or ACSBG1 or ACSL3 or ACSBG2 or SLC27A2 or ACSL1 or ACSL6 or ACSL5 or MEIKIN | -
MAR00353 | (6Z,9Z,12Z,15Z)-octadecatetraenoyl-CoA + AMP + PPi <-> ATP + CoA + stearidonic acid | cytosol | 6.2.1.3 | ACSL4 or ACSBG1 or ACSL3 or ACSBG2 or SLC27A2 or ACSL1 or ACSL6 or ACSL5 or MEIKIN | -
MAR00357 | (8Z,11Z,14Z,17Z)-eicosatetraenoyl-CoA + AMP + PPi <-> ATP + CoA + omega-3-arachidonic acid | cytosol | 6.2.1.3 | ACSL4 or ACSBG1 or ACSL3 or ACSBG2 or SLC27A2 or ACSL1 or ACSL6 or ACSL5 or MEIKIN | -
MAR00361 | (5Z,8Z,11Z,14Z,17Z)-eicosapentaenoyl-CoA + AMP + PPi <-> ATP + CoA + EPA | cytosol | 6.2.1.3 | ACSL4 or ACSBG1 or ACSL3 or ACSBG2 or SLC27A2 or ACSL1 or ACSL6 or ACSL5 or MEIKIN | 10479480, 9784915, 10479480, 9784915
MAR00365 | (7Z,10Z,13Z,16Z,19Z)-docosapentaenoyl-CoA + AMP + PPi <-> ATP + CoA + DPA | cytosol | 6.2.1.3 | ACSL4 or ACSBG1 or ACSL3 or ACSBG2 or SLC27A2 or ACSL1 or ACSL6 or ACSL5 or MEIKIN | -
MAR00369 | (9Z,12Z,15Z,18Z,21Z)-TPA + ATP + CoA <-> (9Z,12Z,15Z,18Z,21Z)-tetracosapentaenoyl-CoA + AMP + PPi | cytosol | 6.2.1.3 | ACSL4 or ACSBG1 or ACSL3 or ACSBG2 or SLC27A2 or ACSL1 or ACSL6 or ACSL5 or MEIKIN | -
MAR00373 | (6Z,9Z,12Z,15Z,18Z,21Z)-THA + ATP + CoA <-> (6Z,9Z,12Z,15Z,18Z,21Z)-tetracosahexaenoyl-CoA + AMP + PPi | cytosol | 6.2.1.3 | ACSL4 or ACSBG1 or ACSL3 or ACSBG2 or SLC27A2 or ACSL1 or ACSL6 or ACSL5 or MEIKIN | 9784915, 9784915
MAR00377 | (4Z,7Z,10Z,13Z,16Z,19Z)-docosahexaenoyl-CoA + AMP + PPi <-> ATP + CoA + DHA | cytosol | 6.2.1.3 | ACSL4 or ACSBG1 or ACSL3 or ACSBG2 or SLC27A2 or ACSL1 or ACSL6 or ACSL5 or MEIKIN | -
MAR00381 | (11Z,14Z,17Z)-eicosatrienoic acid + ATP + CoA <-> (11Z,14Z,17Z)-eicosatrienoyl-CoA + AMP + PPi | cytosol | 6.2.1.3 | ACSL4 or ACSBG1 or ACSL3 or ACSBG2 or SLC27A2 or ACSL1 or ACSL6 or ACSL5 or MEIKIN | -
MAR00385 | 13,16,19-docosatrienoic acid + ATP + CoA <-> 13,16,19-docosatrienoyl-CoA + AMP + PPi | cytosol | 6.2.1.3 | ACSL4 or ACSBG1 or ACSL3 or ACSBG2 or SLC27A2 or ACSL1 or ACSL6 or ACSL5 or MEIKIN | -
MAR00389 | 10,13,16,19-docosatetraenoic acid + ATP + CoA <-> 10,13,16,19-docosatetraenoyl-CoA + AMP + PPi | cytosol | 6.2.1.3 | ACSL4 or ACSBG1 or ACSL3 or ACSBG2 or SLC27A2 or ACSL1 or ACSL6 or ACSL5 or MEIKIN | -
MAR00393 | 12,15,18,21-tetracosatetraenoic acid + ATP + CoA <-> 12,15,18,21-tetracosatetraenoyl-CoA + AMP + PPi | cytosol | 6.2.1.3 | ACSL4 or ACSBG1 or ACSL3 or ACSBG2 or SLC27A2 or ACSL1 or ACSL6 or ACSL5 or MEIKIN | -
MAR00397 | AMP + linoleoyl-CoA + PPi <-> ATP + CoA + linoleate | cytosol | 6.2.1.3 | ACSL4 or ACSBG1 or ACSL3 or ACSBG2 or SLC27A2 or ACSL1 or ACSL6 or ACSL5 or MEIKIN | 8584017
MAR00401 | AMP + gamma-linolenoyl-CoA + PPi <-> ATP + CoA + gamma-linolenate | cytosol | 6.2.1.3 | ACSL4 or ACSBG1 or ACSL3 or ACSBG2 or SLC27A2 or ACSL1 or ACSL6 or ACSL5 or MEIKIN | 8584017
MAR00405 | AMP + dihomo-gamma-linolenoyl-CoA + PPi <-> ATP + CoA + dihomo-gamma-linolenate | cytosol | 6.2.1.3 | ACSL4 or ACSBG1 or ACSL3 or ACSBG2 or SLC27A2 or ACSL1 or ACSL6 or ACSL5 or MEIKIN | -
MAR00409 | AMP + arachidonyl-CoA + PPi -> arachidonate + ATP + CoA | cytosol | 6.2.1.3 | ACSL4 or ACSBG1 or ACSL3 or ACSBG2 or SLC27A2 or ACSL1 or ACSL6 or ACSL5 or MEIKIN | 8584017, 12525535, 11889465 Closed in the default model.
MAR00413 | (7Z,10Z,13Z,16Z)-docosatetraenoyl-CoA + AMP + PPi <-> adrenic acid + ATP + CoA | cytosol | 6.2.1.3 | ACSL4 or ACSBG1 or ACSL3 or ACSBG2 or SLC27A2 or ACSL1 or ACSL6 or ACSL5 or MEIKIN | -
MAR00417 | (9Z,12Z,15Z,18Z)-TTA + ATP + CoA <-> (9Z,12Z,15Z,18Z)-tetracosatetraenoyl-CoA + AMP + PPi | cytosol | 6.2.1.3 | ACSL4 or ACSBG1 or ACSL3 or ACSBG2 or SLC27A2 or ACSL1 or ACSL6 or ACSL5 or MEIKIN | -
MAR00421 | (6Z,9Z,12Z,15Z,18Z)-TPA + ATP + CoA <-> (6Z,9Z,12Z,15Z,18Z)-tetracosapentaenoyl-CoA + AMP + PPi | cytosol | 6.2.1.3 | ACSL4 or ACSBG1 or ACSL3 or ACSBG2 or SLC27A2 or ACSL1 or ACSL6 or ACSL5 or MEIKIN | 10479480, 9784915, 10479480, 9784915
MAR00425 | (4Z,7Z,10Z,13Z,16Z)-DPA + ATP + CoA <-> (4Z,7Z,10Z,13Z,16Z)-docosapentaenoyl-CoA + AMP + PPi | cytosol | 6.2.1.3 | ACSL4 or ACSBG1 or ACSL3 or ACSBG2 or SLC27A2 or ACSL1 or ACSL6 or ACSL5 or MEIKIN | -
MAR00429 | (11Z,14Z)-eicosadienoic acid + ATP + CoA <-> (11Z,14Z)-eicosadienoyl-CoA + AMP + PPi | cytosol | 6.2.1.3 | ACSL4 or ACSBG1 or ACSL3 or ACSBG2 or SLC27A2 or ACSL1 or ACSL6 or ACSL5 or MEIKIN | -
MAR00433 | (13Z,16Z)-docosadienoic acid + ATP + CoA <-> (13Z,16Z)-docosadienoyl-CoA + AMP + PPi | cytosol | 6.2.1.3 | ACSL4 or ACSBG1 or ACSL3 or ACSBG2 or SLC27A2 or ACSL1 or ACSL6 or ACSL5 or MEIKIN | -
MAR00437 | 10,13,16-docosatrienoyl-CoA + AMP + PPi <-> 10,13,16-docosatriynoic acid + ATP + CoA | cytosol | 6.2.1.3 | ACSL4 or ACSBG1 or ACSL3 or ACSBG2 or SLC27A2 or ACSL1 or ACSL6 or ACSL5 or MEIKIN | -

Genes: ACSM3, ACSM2B, ACSM1, ACSM5, ACSM2A, ACSM4, ACSL4, ACSBG1, ACSL3, ACSBG2, SLC27A2, ACSL1, ACSL6, ACSL5, MEIKIN, ACOT2, ACOT4